# Cardiolipin Biosynthesis CL(16:0/20:3(11Z,14Z,17Z)/20:2(11Z,14Z)/18:2(9Z,12Z)) (SMP0281619)

Organism: Mus musculus
Category: Metabolite Pathway / Metabolic

## Reactions among these elements
1. Dihydroxyacetone phosphate + NADH => Glycerol 3-phosphate + NAD; catalyst: Glycerol-3-phosphate dehydrogenase [NAD(+)], cytoplasmic (Gpd1)

## Proteins
Glycerol-3-phosphate dehydrogenase [NAD(+)], cytoplasmic (Gpd1, P13707); Glycerol-3-phosphate dehydrogenase [NAD(+)], cytoplasmic (Gpd1, Q5DTS5); 1-Acyl-sn-glycerol-3-phosphate acyltransferase epsilon (Agpat5, Q9D1E8); 1-acyl-sn-glycerol-3-phosphate acyltransferase epsilon (Agpat5, Q8CGN6); Phosphatidate cytidylyltransferase 2 (Cds2, Q99L43); Phosphatidate cytidylyltransferase 2 (Cds2, Q6NSU1); CDP-diacylglycerol--glycerol-3-phosphate 3-phosphatidyltransferase, mitochondrial (Pgs1, Q8BHF7); CDP-diacylglycerol--glycerol-3-phosphate 3-phosphatidyltransferase, mitochondrial (Pgs1, Q8R4R7); Phosphatidylglycerophosphatase and protein-tyrosine phosphatase 1 (Ptpmt1, Q66GT5); Phosphatidylglycerophosphatase and protein-tyrosine phosphatase 1 (Ptpmt1, Q9D622); Glycerol-3-phosphate acyltransferase; Cardiolipin synthase

## Genes in the diagram
Gpam, Crls1

## Metabolites
CDP-DG(20:2(11Z,14Z)/18:2(9Z,12Z)); Coenzyme A; Cytidine monophosphate; Cytidine triphosphate; Dihydroxyacetone phosphate; Eicosatrienoyl-CoA; Glycerol 3-phosphate; Hydrogen Ion; LysoPA(16:0/0:0); NAD; NADH; PG(16:0/16:0); Phosphate; Pyrophosphate; Water

## Description
Cardiolipin (CL) is an important component of the inner mitochondrial membrane where it constitutes about 20% of the total lipid composition. It is essential for the optimal function of numerous enzymes that are involved in mitochondrial energy metabolism (Wikipedia). Cardiolipin biosynthesis occurs mainly in the mitochondria, but there also exists an alternative synthesis route for CDP-diacylglycerol that takes place in the endoplasmic reticulum. This second route may supplement this pathway. All membrane-localized enzymes are coloured dark green in the image. First, dihydroxyacetone phosphate (or glycerone phosphate) from glycolysis is used by the cytosolic enzyme glycerol-3-phosphate dehydrogenase [NAD(+)] to synthesize sn-glycerol 3-phosphate. Second, the mitochondrial outer membrane enzyme glycerol-3-phosphate acyltransferase esterifies an acyl-group to the sn-1 position of sn-glycerol 3-phosphate to form 1-acyl-sn-glycerol 3-phosphate (lysophosphatidic acid or LPA). Third, the enzyme 1-acyl-sn-glycerol-3-phosphate acyltransferase converts LPA into phosphatidic acid (PA or 1,2-diacyl-sn-glycerol 3-phosphate) by esterifying an acyl-group to the sn-2 position of the glycerol backbone. PA is then transferred to the inner mitochondrial membrane to continue cardiolipin synthesis. Fourth, magnesium-dependent phosphatidate cytidylyltransferase catalyzes the conversion of PA into CDP-diacylglycerol. Fifth, CDP-diacylglycerol--glycerol-3-phosphate 3-phosphatidyltransferase synthesizes phosphatidylglycerophosphate (PGP). Sixth, phosphatidylglycerophosphatase and protein-tyrosine phosphatase dephosphorylates PGP to form phosphatidylglycerol (PG). Last, cardiolipin synthase catalyzes the synthesis of cardiolipin by transferring a phosphatidyl group from a second CDP-diacylglycerol to PG. It requires a divalent metal cation cofactor.

## References
PMID 3027100, PMID 3755721, PMID 3015943, PMID 1721057, PMID 16682971, PMID 16141072